A KEGG organism pathway
Organism: Pseudomonas protegens CHA0 (Prokaryotes > Bacteria > other Gammaproteobacteria > Pseudomonas)
The steps and any description are KEGG's general ones. This genome's genes are matched to them by orthology.

[Reactions]
  2-Fluorobenzoate => 2-Fluorocyclohexadiene-cis,cis-1,2-diol-1-carboxylate. 2-Fluorobenzoate + NADH + H+ + Oxygen <=> 2-Fluorocyclohexadiene-cis,cis-1,2-diol-1-carboxylate + NAD+ (R08100, EC 1.14.12.10). Catalysed by benzoate/toluate 1,2-dioxygenase subunit alpha: xylX2 (PFLCHA0_c39160); benzoate/toluate 1,2-dioxygenase subunit beta: xylY2 (PFLCHA0_c39150); benzoate/toluate 1,2-dioxygenase reductase component: xylZ2 (PFLCHA0_c39140).
  2-Fluorobenzoate => 6-Fluorocyclohexadiene-cis,cis-1,2-diol-1-carboxylate. 2-Fluorobenzoate + NADH + H+ + Oxygen <=> 6-Fluorocyclohexadiene-cis,cis-1,2-diol-1-carboxylate + NAD+ (R08101, EC 1.14.12.10). Catalysed by benzoate/toluate 1,2-dioxygenase subunit alpha: xylX2; benzoate/toluate 1,2-dioxygenase subunit beta: xylY2; benzoate/toluate 1,2-dioxygenase reductase component: xylZ2.
  3-Fluorocatechol => 2-Fluoro-cis,cis-muconate. 3-Fluorocatechol + Oxygen <=> 2-Fluoro-cis,cis-muconate (R08114, EC 1.13.11.1). Catalysed by catechol 1,2-dioxygenase: catA (PFLCHA0_c39180).
  4-Fluorocatechol => 3-Fluoro-cis,cis-muconate. 4-Fluorocatechol + Oxygen <=> 3-Fluoro-cis,cis-muconate (R08115, EC 1.13.11.1). Catalysed by catechol 1,2-dioxygenase: catA.
  3-Fluoro-cis,cis-muconate <=> 4-Fluoromuconolactone (R08116, EC 5.5.1.1). Catalysed by muconate cycloisomerase: catB (PFLCHA0_c39200).
  3-Fluorobenzoate => 3-Fluorocyclohexadiene-cis,cis-1,2-diol-1-carboxylate. 3-Fluorobenzoate + NADH + Oxygen + H+ <=> 3-Fluorocyclohexadiene-cis,cis-1,2-diol-1-carboxylate + NAD+ (R08108, EC 1.14.12.10). Catalysed by benzoate/toluate 1,2-dioxygenase subunit alpha: xylX2; benzoate/toluate 1,2-dioxygenase subunit beta: xylY2; benzoate/toluate 1,2-dioxygenase reductase component: xylZ2.
  3-Fluorocyclohexadiene-cis,cis-1,2-diol-1-carboxylate => 3-Fluorocatechol. 3-Fluorocyclohexadiene-cis,cis-1,2-diol-1-carboxylate + NAD+ <=> 3-Fluorocatechol + NADH + CO2 + H+ (R08111, EC 1.3.1.25). Catalysed by dihydroxycyclohexadiene carboxylate dehydrogenase: xylL (PFLCHA0_c39130).
  3-Fluorobenzoate => 5-Fluorocyclohexadiene-cis,cis-1,2-diol-1-carboxylate. 3-Fluorobenzoate + NADH + H+ + Oxygen <=> 5-Fluorocyclohexadiene-cis,cis-1,2-diol-1-carboxylate + NAD+ (R08109, EC 1.14.12.10). Catalysed by benzoate/toluate 1,2-dioxygenase subunit alpha: xylX2; benzoate/toluate 1,2-dioxygenase subunit beta: xylY2; benzoate/toluate 1,2-dioxygenase reductase component: xylZ2.
  5-Fluorocyclohexadiene-cis,cis-1,2-diol-1-carboxylate => 4-Fluorocatechol. 5-Fluorocyclohexadiene-cis,cis-1,2-diol-1-carboxylate + NAD+ <=> 4-Fluorocatechol + NADH + CO2 + H+ (R08112, EC 1.3.1.25). Catalysed by dihydroxycyclohexadiene carboxylate dehydrogenase: xylL.
  4-Fluorobenzoate => 4-Fluorocyclohexadiene-cis,cis-1,2-diol-1-carboxylate. 4-Fluorobenzoate + NADH + H+ + Oxygen <=> 4-Fluorocyclohexadiene-cis,cis-1,2-diol-1-carboxylate + NAD+ (R08110, EC 1.14.12.10). Catalysed by benzoate/toluate 1,2-dioxygenase subunit alpha: xylX2; benzoate/toluate 1,2-dioxygenase subunit beta: xylY2; benzoate/toluate 1,2-dioxygenase reductase component: xylZ2.
  4-Fluorocyclohexadiene-cis,cis-1,2-diol-1-carboxylate => 4-Fluorocatechol. 4-Fluorocyclohexadiene-cis,cis-1,2-diol-1-carboxylate + NAD+ <=> 4-Fluorocatechol + NADH + CO2 + H+ (R08113, EC 1.3.1.25). Catalysed by dihydroxycyclohexadiene carboxylate dehydrogenase: xylL.

The pathway described above: Fluorobenzoate degradation - Pseudomonas protegens CHA0
KEGG pathway pprc00364
Class: Metabolism > Xenobiotics biodegradation and metabolism
